Reactions with no subsystem in Helicobacter pylori Hp M2
Subsystem of AGORA2 Helicobacter pylori Hp M2, a genome-scale metabolic model of Helicobacter pylori Hp M2, version 2.01. It holds 1 reaction.

1. bio1
   0.0030965 10-Formyltetrahydrofolate + 0.0030965 2-Demethylmenaquinone 8 + 0.0030965 5-Methyltetrahydrofolate + 0.0030965 acyl carrier protein + 0.025011 Peptidoglycan polymer (n subunits) + 0.0030965 Adenosylcobalamin + 0.42793 L-alanine + 0.0030965 S-Adenosyl-L-methionine + 0.2467 L-arginine + 0.20083 L-asparagine + 0.20083 L-aspartate + 40.1102 ATP + 0.0030965 calcium(2+) + 0.0030965 Chloride + 0.010648 cardiolipin (tetraoctadecanoyl, n-C18:0) + 0.010648 cardiolipin (14-methyl-hexadecanoyl, anteiso-C17) + 0.010648 cardiolipin (15-methyl-hexadecanoyl, iso-C17) + 0.0030965 Coenzyme A + 0.0030965 Co2+ + 0.025011 core oligosaccharide lipid A + 0.084104 CTP + 0.0030965 Cu2+ + 0.076147 L-cysteine + 0.019515 dATP + 0.01253 dCTP + 0.01253 dGTP + DNA replication + 0.02504 dTDP-L-rhamnose + 0.019515 dTTP + 0.0030965 Flavin adenine dinucleotide oxidized + 0.0030965 Fe2+ + 0.0030965 Fe3+ + 0.21909 L-glutamine + 0.21909 L-glutamate + 0.50987 Glycine + 0.0030965 Reduced glutathione + 0.13541 GTP + 35.5403 Water + 0.079264 L-histidine + 0.2418 L-isoleucine + 0.0030965 potassium + 0.02504 KDO(2)-lipid IV(A) with laurate + 0.37539 L-leucine + 0.28544 L-lysine + 0.1278 L-methionine + 0.0030965 magnesium + 0.0030965 Mn2+ + 0.0030965 Menaquinone 8 + 0.0030965 Nicotinamide adenine dinucleotide + 0.0030965 Nicotinamide adenine dinucleotide phosphate + 0.010648 phosphatidylethanolamine (dioctadecanoyl, n-C18:0) + 0.010648 Phosphatidylethanolamine (14-methyl-hexadecanoyl, anteiso-C17) + 0.010648 Phosphatidylethanolamine (15-methyl-hexadecanoyl, iso-C17) + 0.010648 Phosphatidylglycerol (dioctadecanoyl, n-C18:0) + 0.010648 Phosphatidylglycerol (14-methyl-hexadecanoyl, anteiso-C17) + 0.010648 Phosphatidylglycerol (15-methyl-hexadecanoyl, iso-C17) + 0.15452 L-phenylalanine + 0.0030965 Protoheme + 0.18435 L-proline + Protein biosynthesis + 0.0030965 Putrescine + 0.0030965 Pyridoxal 5-phosphate + 0.0030965 Ubiquinone-8 + 0.0030965 Riboflavin + RNA transcription + 0.17946 L-serine + 0.0030965 Siroheme + 0.0030965 sulfate + 0.0030965 Spermidine + 0.0030965 5,6,7,8-Tetrahydrofolate + 0.0030965 Thiamine diphosphate + 0.21107 L-threonine + 0.047202 L-tryptophan + 0.12068 L-tyrosine + 0.025011 Undecaprenyl diphosphate + 0.090832 UTP + 0.35223 L-valine + 0.0030965 Zinc → 0.025011 Peptidoglycan polymer (n-1 subunits) + 40 ADP + 0.0030965 apoprotein + Produced biomass + 0.0030965 Cobinamide + 0.0030965 5,6-Dimethylbenzimidazole + 40 proton + 39.9969 hydrogenphosphate + 0.48461 Diphosphate  (cytoplasm)